Cysteine and methionine metabolism in Ligilactobacillus salivarius UCC118
Subsystem of KBase model GCF_000008925.1, a genome-scale metabolic model of Ligilactobacillus salivarius UCC118. It holds 11 reactions and 9 genes.
The model file names no subsystems; reactions are grouped by the subsystem or pathway that their identifiers have in BiGG, VMH, KEGG or MetaCyc, so a group may be only a fragment of its pathway.

reaction | equation | compartment | EC | gene rule | PMID
Methylthioadenosine methylthioribohydrolase | H2O + 5-Methylthioadenosine ⇌ Adenine + 5-Methylthio-D-ribose | cytosol | 3.2.2.16, 3.2.2.9 | LSL_0859 | -
S-Adenosyl-L-homocysteine homocysteinylribohydrolase | H2O + S-Adenosyl-homocysteine ⇌ Adenine + S-Ribosylhomocysteine | cytosol | 3.2.2.9 | LSL_0859 | -
2-keto-4-methylthiobutyrate transamination | L-Glutamate + 4-methylthio 2-oxobutyrate ⇌ 2-Oxoglutarate + L-Methionine | cytosol | 2.6.1.5, 2.6.1.57 | LSL_1927 | -
ATP:L-methionine S-adenosyltransferase | H2O + ATP + L-Methionine → Phosphate + PPi + S-Adenosyl-L-methionine + H+ | cytosol | 2.5.1.6 | LSL_0441 | -
S-Adenosyl-L-methionine:L-homocysteine S-methyltransferase | S-Adenosyl-L-methionine + Homocysteine → S-Adenosyl-homocysteine + L-Methionine + H+ | cytosol | 2.1.1.10 | LSL_1692 | -
S-Adenosyl-L-homocysteine hydrolase | H2O + S-Adenosyl-homocysteine ⇌ Homocysteine + Adenosine | cytosol | 3.3.1.1 | LSL_0964 | -
5-Methyltetrahydrofolate:L-homocysteine S-methyltransferase | Homocysteine + 5-Methyltetrahydrofolate → L-Methionine + Tetrahydrofolate | cytosol | 2.1.1.13 | - | -
L-methionine:oxidized-thioredoxin S-oxidoreductase | H2O + L-Methionine + trdox ⇌ L-Methionine S-oxide + trdrd | cytosol | 1.8.4.13, 1.8.4.14 | LSL_0692 | -
Succinyl-CoA:L-homoserine O-succinyltransferase | Succinyl-CoA + L-Homoserine → CoA + O-Succinyl-L-homoserine | cytosol | 2.3.1.46 | LSL_1717 | -
O3-acetyl-L-serine:hydrogen-sulfide 2-amino-2-carboxyethyltransferase | H2S + O-Acetyl-L-serine → Acetate + L-Cysteine | cytosol | 2.5.1.47, 2.5.1.65 | LSL_1718 | -
L-Cysteine hydrogen-sulfide-lyase (deaminating; pyruvate-forming) | H2O + L-Cysteine ⇌ NH3 + Pyruvate + H+ + H2S | cytosol | 4.1.99.1, 4.4.1.1, 4.4.1.28 | LSL_0027 | -